Butanoate metabolism in an organism or community that the file does not name
Subsystem of Halomonas_RASTV3 (EnuhBlaise/Halomonas-elongata-Genome-Scale-Model), a genome-scale metabolic model of an organism or community that the file does not name. It holds 6 reactions and 5 genes.
The model file names no subsystems; reactions are grouped by the subsystem or pathway that their identifiers have in BiGG, VMH, KEGG or MetaCyc, so a group may be only a fragment of its pathway.

reaction | equation | compartment | EC | gene rule | PMID
R R  butanediol dehydrogenase | Nicotinamide adenine dinucleotide + R R 2 3 Butanediol <=> H+ + Nicotinamide adenine dinucleotide - reduced + R Acetoin | cytosol | 1.1.1.4 | fig_6666666_879901_peg_2952 | -
Acetoin dehydrogenase | Nicotinamide adenine dinucleotide + R Acetoin => H+ + Nicotinamide adenine dinucleotide - reduced + Diacetyl | cytosol | 1.1.1.303 | fig_6666666_879901_peg_338 | -
Acetoin dehydrogenase | Nicotinamide adenine dinucleotide phosphate + R Acetoin => H+ + Nicotinamide adenine dinucleotide phosphate - reduced + Diacetyl | cytosol | - | fig_6666666_879901_peg_338 | -
HCO3 equilibration reaction | CO2 + H2O <=> H+ + Bicarbonate | cytosol | 4.2.1.1 | fig_6666666_879901_peg_197 (can also be spontaneous) | -
3-Hydroxybutanoyl-CoA:NADP+ oxidoreductase | Acetoacetyl-CoA + H+ + Nicotinamide adenine dinucleotide phosphate - reduced <=> (S)-3-Hydroxybutanoyl-CoA + Nicotinamide adenine dinucleotide phosphate | cytosol | 1.1.1.35, 1.1.1.157 | fig|6666666.879901.peg.3429 | -
3-HYDROXYBUTYRATE-DEHYDROGENASE-RXN | (R)-3-Hydroxybutanoate + Nicotinamide adenine dinucleotide <=> Acetoacetate + H+ + Nicotinamide adenine dinucleotide - reduced | cytosol | 1.1.1.30 | fig|6666666.879901.peg.2888 | -

Genes: fig_6666666_879901_peg_338, fig_6666666_879901_peg_2952, fig_6666666_879901_peg_197, fig|6666666.879901.peg.3429, fig|6666666.879901.peg.2888